One subsystem of blankName (saracardoso/Metabolic_Models), a genome-scale metabolic model of Homo sapiens: 50 reactions and 9 genes.

- 12,15,18,21-tetracosatetraenoyl-CoA + 11 CoA + 11 H2O + 11 NAD+ + 7 O2 => 12 acetyl-CoA + 11 H+ + 7 H2O2 + 11 NADH in the peroxisome. MAR03053, no gene assigned.
- (9Z,12Z,15Z,18Z,21Z)-tetracosapentaenoyl-CoA + 11 CoA + 11 H2O + 11 NAD+ + 6 O2 => 12 acetyl-CoA + 11 H+ + 6 H2O2 + 11 NADH in the peroxisome. MAR03054, no gene assigned. Closed in the default model.
- (9Z,12Z,15Z,18Z)-tetracosatetraenoyl-CoA + 11 CoA + 11 H2O + 11 NAD+ + 11 O2 => 12 acetyl-CoA + 3 H+ + 11 H2O2 + 11 NADH in the peroxisome. MAR03055, no gene assigned. Closed in the default model.
- hexacosanoyl-CoA + O2 => (2E)-hexacosenoyl-CoA + H2O2 in the peroxisome. MAR03057 (EC 1.3.3.6), encoded by ACOX3 or ACOX1. PMID 7876265, 17458872.
- (2E)-hexacosenoyl-CoA + H2O => 3-hydroxyhexacosanoyl-CoA in the peroxisome. MAR03058 (EC 4.2.1.17), encoded by HADHA and EHHADH and ECI1 and ECI2. PMID 16385454, 8902629, 9089413.
- 3-hydroxyhexacosanoyl-CoA + NAD+ => 3-oxohexacosanoyl-CoA + H+ + NADH in the peroxisome. MAR03059 (EC 1.1.1.35, 1.1.1.211), encoded by ACAA1 and EHHADH and HSD17B4. PMID 16385454, 8902629, 9089413.
- 3-oxohexacosanoyl-CoA + CoA => acetyl-CoA + tetracosanoyl-CoA in the peroxisome. MAR03060 (EC 2.3.1.16), encoded by ACAA1 and MYO5B. PMID 1679347.
- O2 + tetracosanoyl-CoA => (2E)-tetracosenoyl-CoA + H2O2 in the peroxisome. MAR03062 (EC 1.3.3.6), encoded by ACOX3 or ACOX1.
- (2E)-tetracosenoyl-CoA + H2O => 3-hydroxytetracosanoyl-CoA in the peroxisome. MAR03063 (EC 4.2.1.17), encoded by HADHA and EHHADH and ECI1 and ECI2.
- 3-hydroxytetracosanoyl-CoA + NAD+ => 3-oxotetracosanoyl-CoA + H+ + NADH in the peroxisome. MAR03064 (EC 1.1.1.35, 1.1.1.211), encoded by ACAA1 and EHHADH and HSD17B4.
- 3-oxotetracosanoyl-CoA + CoA => acetyl-CoA + docosanoyl-CoA in the peroxisome. MAR03065 (EC 2.3.1.16), encoded by ACAA1 and MYO5B.
- docosanoyl-CoA + O2 => (2E)-docosenoyl-CoA + H2O2 in the peroxisome. MAR03066 (EC 1.3.3.6), encoded by ACOX3 or ACOX1.
- (2E)-docosenoyl-CoA + H2O => 3-hydroxydocosanoyl-CoA in the peroxisome. MAR03067 (EC 4.2.1.17), encoded by HADHA and EHHADH and ECI1 and ECI2.
- 3-hydroxydocosanoyl-CoA + NAD+ => 3-oxodocosanoyl-CoA + H+ + NADH in the peroxisome. MAR03068 (EC 1.1.1.35, 1.1.1.211), encoded by ACAA1 and EHHADH and HSD17B4.
- 3-oxodocosanoyl-CoA + CoA => acetyl-CoA + eicosanoyl-CoA in the peroxisome. MAR03069 (EC 2.3.1.16), encoded by ACAA1 and MYO5B.
- eicosanoyl-CoA + O2 => (2E)-eicosenoyl-CoA + H2O2 in the peroxisome. MAR03070 (EC 1.3.3.6), encoded by ACOX3 or ACOX1.
- (2E)-eicosenoyl-CoA + H2O => 3-hydroxyeicosanoyl-CoA in the peroxisome. MAR03071 (EC 4.2.1.17), encoded by HADHA and EHHADH and ECI1 and ECI2.
- 3-hydroxyeicosanoyl-CoA + NAD+ => 3-oxoeicosanoyl-CoA + H+ + NADH in the peroxisome. MAR03072 (EC 1.1.1.35, 1.1.1.211), encoded by ACAA1 and EHHADH and HSD17B4.
- 3-oxoeicosanoyl-CoA + CoA => acetyl-CoA + stearoyl-CoA in the peroxisome. MAR03073 (EC 2.3.1.16), encoded by ACAA1 and MYO5B.
- O2 + stearoyl-CoA => (2E)-octadecenoyl-CoA + H2O2 in the peroxisome. MAR03074 (EC 1.3.3.6), encoded by ACOX3 or ACOX1.
- (2E)-octadecenoyl-CoA + H2O => 3-hydroxyoctadecanoyl-CoA in the peroxisome. MAR03075 (EC 4.2.1.17), encoded by HADHA and EHHADH and ECI1 and ECI2.
- 3-hydroxyoctadecanoyl-CoA + NAD+ => 3-oxooctadecanoyl-CoA + H+ + NADH in the peroxisome. MAR03076 (EC 1.1.1.35, 1.1.1.211), encoded by ACAA1 and EHHADH and HSD17B4.
- 3-oxooctadecanoyl-CoA + CoA => acetyl-CoA + palmitoyl-CoA in the peroxisome. MAR03077 (EC 2.3.1.16), encoded by ACAA1 and MYO5B.
- O2 + palmitoyl-CoA => (2E)-hexadecenoyl-CoA + H2O2 in the peroxisome. MAR03078 (EC 1.3.3.6), encoded by ACOX3 or ACOX1. PMID 17603022, 6240978, 7876265.
- (2E)-hexadecenoyl-CoA + H2O => (S)-3-hydroxyhexadecanoyl-CoA in the peroxisome. MAR03079 (EC 4.2.1.17), encoded by HADHA and EHHADH and ECI1 and ECI2. PMID 8012501, 8188243.
- (S)-3-hydroxyhexadecanoyl-CoA + NAD+ => 3-oxopalmitoyl-CoA + H+ + NADH in the peroxisome. MAR03080 (EC 1.1.1.35, 1.1.1.211), encoded by ACAA1 and EHHADH and HSD17B4. PMID 10231530, 10329704, 1550553, 1651711, 7150615, 8188243, 8687463, 9553139.
- 3-oxopalmitoyl-CoA + CoA => acetyl-CoA + myristoyl-CoA in the peroxisome. MAR03081 (EC 2.3.1.16), encoded by ACAA1 and MYO5B. PMID 10706581, 1121274, 1679347, 3194209, 6378901, 8241273.
- myristoyl-CoA + O2 => (2E)-tetradecenoyl-CoA + H2O2 in the peroxisome. MAR03082 (EC 1.3.3.6), encoded by ACOX3 or ACOX1. PMID 17603022, 6240978, 7876265.
- (2E)-tetradecenoyl-CoA + H2O => (S)-3-hydroxytetradecanoyl-CoA in the peroxisome. MAR03083 (EC 4.2.1.17), encoded by HADHA and EHHADH and ECI1 and ECI2. PMID 8012501, 8188243.
- (S)-3-hydroxytetradecanoyl-CoA + NAD+ => 3-oxotetradecanoyl-CoA + H+ + NADH in the peroxisome. MAR03084 (EC 1.1.1.35, 1.1.1.211), encoded by ACAA1 and EHHADH and HSD17B4. PMID 10231530, 10329704, 1550553, 1651711, 7150615, 8188243, 8687463, 9553139.
- 3-oxotetradecanoyl-CoA + CoA => acetyl-CoA + lauroyl-CoA in the peroxisome. MAR03085 (EC 2.3.1.16), encoded by ACAA1 and MYO5B. PMID 1121274, 1679347, 3194209, 6378901, 8241273.
- lauroyl-CoA + O2 => (2E)-dodecenoyl-CoA + H2O2 in the peroxisome. MAR03086 (EC 1.3.3.6), encoded by ACOX3 or ACOX1. PMID 17603022, 6240978, 7876265.
- (2E)-dodecenoyl-CoA + H2O => (S)-3-hydroxydodecanoyl-CoA in the peroxisome. MAR03087 (EC 4.2.1.17), encoded by HADHA and EHHADH and ECI1 and ECI2. PMID 8012501, 8188243.
- (S)-3-hydroxydodecanoyl-CoA + NAD+ => 3-oxododecanoyl-CoA + H+ + NADH in the peroxisome. MAR03088 (EC 1.1.1.35, 1.1.1.211), encoded by ACAA1 and EHHADH and HSD17B4. PMID 10231530, 10329704, 1550553, 1651711, 7150615, 8188243, 8687463, 9553139.
- 3-oxododecanoyl-CoA + CoA => acetyl-CoA + decanoyl-CoA in the peroxisome. MAR03089 (EC 2.3.1.16), encoded by ACAA1 and MYO5B. PMID 1121274, 1679347, 3194209, 6378901, 8241273.
- decanoyl-CoA + O2 => (2E)-decenoyl-CoA + H2O2 in the peroxisome. MAR03090 (EC 1.3.3.6), encoded by ACOX3 or ACOX1. PMID 17603022, 6240978, 7876265.
- (2E)-decenoyl-CoA + H2O => (S)-hydroxydecanoyl-CoA in the peroxisome. MAR03091 (EC 4.2.1.17), encoded by HADHA and EHHADH and ECI1 and ECI2. PMID 8012501, 8188243.
- (S)-hydroxydecanoyl-CoA + NAD+ => 3-oxodecanoyl-CoA + H+ + NADH in the peroxisome. MAR03092 (EC 1.1.1.35, 1.1.1.211), encoded by ACAA1 and EHHADH and HSD17B4. PMID 10231530, 10329704, 1550553, 1651711, 7150615, 8188243, 8687463, 9553139.
- 3-oxodecanoyl-CoA + CoA => acetyl-CoA + octanoyl-CoA in the peroxisome. MAR03093 (EC 2.3.1.16), encoded by ACAA1 and MYO5B. PMID 1121274, 1679347, 3194209, 6378901, 8241273.
- O2 + octanoyl-CoA => (2E)-octenoyl-CoA + H2O2 in the peroxisome. MAR03094 (EC 1.3.3.6), encoded by ACOX3 or ACOX1. PMID 13295225, 3597357.
- (2E)-octenoyl-CoA + H2O => (S)-hydroxyoctanoyl-CoA in the peroxisome. MAR03095 (EC 4.2.1.17), encoded by HADHA and EHHADH and ECI1 and ECI2. PMID 8012501, 8188243, 13295248.
- (S)-hydroxyoctanoyl-CoA + NAD+ => 3-oxooctanoyl-CoA + H+ + NADH in the peroxisome. MAR03096 (EC 1.1.1.35, 1.1.1.211), encoded by ACAA1 and EHHADH and HSD17B4. PMID 10231530, 10329704, 1550553, 1651711, 7150615, 8188243, 8687463, 9553139, 8687463.
- 3-oxooctanoyl-CoA + CoA => acetyl-CoA + hexanoyl-CoA in the peroxisome. MAR03097 (EC 2.3.1.16), encoded by ACAA1 and MYO5B. PMID 1121274, 1679347, 3194209, 6378901, 8241273, 1550553.
- hexanoyl-CoA + O2 => (2E)-hexenoyl-CoA + H2O2 in the peroxisome. MAR03098 (EC 1.3.3.6), encoded by ACOX3 or ACOX1. PMID 13295225, 3597357.
- (2E)-hexenoyl-CoA + H2O => (S)-hydroxyhexanoyl-CoA in the peroxisome. MAR03099 (EC 4.2.1.17), encoded by HADHA and EHHADH and ECI1 and ECI2. PMID 8012501, 8188243.
- (S)-hydroxyhexanoyl-CoA + NAD+ => 3-oxohexanoyl-CoA + H+ + NADH in the peroxisome. MAR03100 (EC 1.1.1.35, 1.1.1.211), encoded by ACAA1 and EHHADH and HSD17B4. PMID 10231530, 10329704, 1550553, 1651711, 7150615, 8188243, 8687463, 9553139, 8687463.
- 3-oxohexanoyl-CoA + CoA => acetyl-CoA + butyryl-CoA in the peroxisome. MAR03101 (EC 2.3.1.16), encoded by ACAA1 and MYO5B. PMID 10806397, 1121274, 1679347, 1735445, 1979337, 2048733, 3194209, 6378901, 8241273, 1550553.
- butyryl-CoA + O2 => crotonyl-CoA + H2O2 in the peroxisome. MAR03102 (EC 1.3.3.6), encoded by ACOX3 or ACOX1. PMID 13295225, 3597357.
- crotonyl-CoA + H2O => (S)-3-hydroxybutyryl-CoA in the peroxisome. MAR03103 (EC 4.2.1.17), encoded by HADHA and EHHADH and ECI1 and ECI2. PMID 1735445, 8012501, 8188243, 13295248.
- (S)-3-hydroxybutyryl-CoA + NAD+ => acetoacetyl-CoA + H+ + NADH in the peroxisome. MAR03104 (EC 1.1.1.35, 1.1.1.211), encoded by ACAA1 and EHHADH and HSD17B4. PMID 10231530, 10329704, 1651711, 1735445, 6773478, 7150615, 8188243, 8687463, 9553139, 8687463, 10231530.

Genes: ACOX3, ACOX1, HADHA, EHHADH, ECI1, ECI2, ACAA1, HSD17B4, MYO5B

Subsystem: Beta oxidation of even-chain fatty acids (peroxisomal)